Zeatin biosynthesis in Salmonella enterica subsp enterica serovar Enteritidis str 13 1
Subsystem of AGORA2 Salmonella enterica subsp enterica serovar Enteritidis str 13 1, a genome-scale metabolic model of Salmonella enterica subsp enterica serovar Enteritidis str 13 1, version 2.01. It holds 3 reactions and 3 genes.

reaction | equation | compartment | EC | gene rule | PMID
2IPDPIPT: 2-Isopentenyl-diphosphate:ATP delta2-isopentenyltransferase | ATP + Dimethylallyl diphosphate + H+ ⇌ Isopentenyladenosine-5-triphosphate + Diphosphate | cytosol | - | SEE13_RS30120 or WP_000764713.1 | -
ASAL: O-Acetyl-L-serine acetate-lyase (adding N6-substituted adenine) | O-Acetyl-L-serine + trans-Zeatin ⇌ Acetate + H+ + Lupinate | cytosol | - | WP_001109233.1 | -
IPDPIPT: 2-Isopentenyl-diphosphate:ADP delta2-isopentenyltransferase | ADP + Dimethylallyl diphosphate + H+ ⇌ Isopnetenyladenosine-5-diphosphate + Diphosphate | cytosol | - | SEE13_RS30120 or WP_000764713.1 | -

Genes: SEE13_RS30120, WP_000764713.1, WP_001109233.1